A KEGG organism pathway
Organism: Bifidobacterium bifidum PRL2010 (Prokaryotes > Bacteria > Actinomycetota > Bifidobacterium)
Genes are placed on KEGG's reference pathway by orthology. The organism may not use every step.

Reaction sequence 1:
1) L-Glutamate => N-Acetyl-L-glutamate. Acetyl-CoA + L-Glutamate <=> CoA + N-Acetyl-L-glutamate (R00259, EC 2.3.1.1). Catalysed by glutamate N-acetyltransferase / amino-acid N-acetyltransferase: argJ (BBPR_1160).
2) N-Acetyl-L-glutamate => N-Acetyl-L-glutamate 5-phosphate. ATP + N-Acetyl-L-glutamate <=> ADP + N-Acetyl-L-glutamate 5-phosphate (R02649, EC 2.7.2.8). Catalysed by acetylglutamate kinase: argB (BBPR_1159).
3) N-Acetyl-L-glutamate 5-phosphate => N-Acetyl-L-glutamate 5-semialdehyde. N-Acetyl-L-glutamate 5-semialdehyde + Orthophosphate + NADP+ <=> N-Acetyl-L-glutamate 5-phosphate + NADPH + H+ (R03443, EC 1.2.1.38). Catalysed by N-acetyl-gamma-glutamyl-phosphate reductase: argC (BBPR_1161).
4) N-Acetyl-L-glutamate 5-semialdehyde => N-Acetylornithine. N-Acetylornithine + 2-Oxoglutarate <=> N-Acetyl-L-glutamate 5-semialdehyde + L-Glutamate (R02283, EC 2.6.1.11). Catalysed by acetylornithine/N-succinyldiaminopimelate aminotransferase: argD (BBPR_1158).
5) N-Acetylornithine <=> L-Ornithine. N-Acetylornithine + L-Glutamate <=> L-Ornithine + N-Acetyl-L-glutamate (R02282, EC 2.3.1.35). Catalysed by glutamate N-acetyltransferase / amino-acid N-acetyltransferase: argJ.

Reaction sequence 2:
1) Carbamoyl phosphate + L-Ornithine => L-Citrulline. Carbamoyl phosphate + L-Ornithine <=> Orthophosphate + L-Citrulline (R01398, EC 2.1.3.3). Catalysed by ornithine carbamoyltransferase: argF (BBPR_1157).
2) L-Citrulline + L-Aspartate => N-(L-Arginino)succinate. ATP + L-Citrulline + L-Aspartate <=> AMP + Diphosphate + N-(L-Arginino)succinate (R01954, EC 6.3.4.5). Catalysed by argininosuccinate synthase: argG (BBPR_1155).
3) N-(L-Arginino)succinate => L-Arginine + Fumarate. N-(L-Arginino)succinate <=> Fumarate + L-Arginine (R01086, EC 4.3.2.1). Catalysed by argininosuccinate lyase: argH (BBPR_1148).

Reaction sequence 3 (genes listed for only part of it):
1) Ammonia => L-Glutamine. ATP + L-Glutamate + Ammonia <=> ADP + Orthophosphate + L-Glutamine (R00253, EC 6.3.1.2). Catalysed by glutamine synthetase: glnA (BBPR_0531), glnA (BBPR_0688).
2) L-Glutamine => Carbamoyl phosphate. 2 ATP + L-Glutamine + HCO3- + H2O <=> 2 ADP + Orthophosphate + L-Glutamate + Carbamoyl phosphate (R00575, EC 6.3.5.5). Catalysed by carbamoyl-phosphate synthase large subunit: carB (BBPR_1287); carbamoyl-phosphate synthase small subunit: carA (BBPR_1288).
3) Carbamoyl phosphate => L-Citrulline. Reaction R01398 (argF), as in step 1 of reaction sequence 2.
4) L-Citrulline => N-(L-Arginino)succinate. Reaction R01954 (argG), as in step 2 of reaction sequence 2.
5) N-(L-Arginino)succinate => L-Arginine. Reaction R01086 (argH), as in step 3 of reaction sequence 2.
6) L-Arginine => CO2 + Ammonia. Reaction R13308. No gene is listed for this step.

Further reactions:
  L-Glutamate <=> Ammonia. L-Glutamate + NADP+ + H2O <=> 2-Oxoglutarate + Ammonia + NADPH + H+ (R00248, EC 1.4.1.4). Catalysed by glutamate dehydrogenase (NADP+): gdhA (BBPR_0021).
  L-Glutamine => Ammonia. L-Glutamine + H2O <=> L-Glutamate + Ammonia (R00256, EC 6.3.5.5). Catalysed by carbamoyl-phosphate synthase large subunit: carB; carbamoyl-phosphate synthase small subunit: carA.
  2-Oxoglutarate => L-Glutamate. L-Alanine + 2-Oxoglutarate <=> Pyruvate + L-Glutamate (R00258, EC 2.6.1.2). Catalysed by alanine-synthesizing transaminase: BBPR_0840.
  2-Oxoglutarate => L-Glutamate. L-Aspartate + 2-Oxoglutarate <=> Oxaloacetate + L-Glutamate (R00355, EC 2.6.1.1). Catalysed by aspartate aminotransferase: aspC (BBPR_0257); aspartate aminotransferase: BBPR_0291.

Name of this pathway: Arginine biosynthesis - Bifidobacterium bifidum PRL2010
KEGG pathway bbp00220
Class: Metabolism > Amino acid metabolism

Modules complete in this genome:
  Ornithine biosynthesis, glutamate => ornithine (M00028)
  Arginine biosynthesis, ornithine => arginine (M00844)
